Model Exported from COBRA Toolbox (emilpaulitz/PCM): Fatty acid metabolism
Organism: an organism or community that the file does not name
3 reactions and 9 genes.

1. acetyl-CoA:acetyl-CoA C-acetyltransferase, EC 2.3.1.16, 2.3.1.9
   2 [FA0705] CoA 2:0 [Acetyl coenzyme A] + 4 H+, proton ⇌ CoA + Acetoacetyl-CoA  (chloroplast)
   Genes: lcl_NC_052240.1_prot_XP_038712383.1_1550 or lcl_NC_052241.1_prot_XP_038713021.1_538 or lcl_NC_052253.1_prot_XP_038693918.1_285
   Note: Evidence and GPR from Uniprot or BRENDA

2. malonyl-CoA:[acyl-carrier-protein] S-malonyltransferase, EC 2.3.1.39, 2.3.1.85, 2.3.1.86, 2.3.1.-
   [FA0705] CoA 3:1;O2 [Malonyl-Coenzyme A] + holo-[acyl-carrier-protein] ⇌ CoA + Malonyl-acyl-carrier-protein  (chloroplast)

3. Acyl-[acyl-carrier-protein]:malonyl-[acyl-carrier-protein] C-acyltransferase (decarboxylating), EC 2.3.1.41
   H+, proton + Malonyl-acyl-carrier-protein + Acetyl-[acyl-carrier protein] ⇌ CO2, carbon dioxide + holo-[acyl-carrier-protein] + [FA0706] 4:0-acp [Acetoacetyl-(acyl-carrier-protein)]  (chloroplast)
   Genes: LOC119986517 or LOC120003563 or LOC120015274 or lcl_NC_052232.1_prot_XP_038708510.1_1130 or lcl_NC_052235.1_prot_XP_038700749.1_612 or lcl_NC_052245.1_prot_XP_038723549.1_703

Genes: LOC119986517, LOC120003563, LOC120015274, lcl_NC_052232.1_prot_XP_038708510.1_1130, lcl_NC_052235.1_prot_XP_038700749.1_612, lcl_NC_052245.1_prot_XP_038723549.1_703, lcl_NC_052240.1_prot_XP_038712383.1_1550, lcl_NC_052241.1_prot_XP_038713021.1_538, lcl_NC_052253.1_prot_XP_038693918.1_285